Transport, ER membrane in Yarrowia lipolytica
Subsystem of v4.1.2 (Halion1/dFBA-Y.lipo), a genome-scale metabolic model of Yarrowia lipolytica. It holds 3 reactions.

1. diglyceride transport, cytoplasm-ER membrane (y103554)
   diglyceride [cytoplasm] <=> diglyceride [endoplasmic reticulum membrane]
   Note: Collapsed lipid metabolism

2. 1-phosphatidyl-1D-myo-inositol transport, cytoplasm-ER membrane (y103562)
   1-phosphatidyl-1D-myo-inositol [cytoplasm] <=> 1-phosphatidyl-1D-myo-inositol [endoplasmic reticulum membrane]
   Note: Collapsed lipid metabolism

3. linoleoyl-CoA transport, cytoplasm-ER membrane (y300018)
   linoleoyl-CoA [cytoplasm] <=> linoleoyl-CoA [endoplasmic reticulum membrane]
   Note: Manual curation from iYali4